Cardiolipin Biosynthesis CL(18:2(9Z,12Z)/18:2(9Z,12Z)/18:2(9Z,12Z)/20:2(11Z,14Z)) (SMP0295530)

Organism: Mus musculus
Category: Metabolite Pathway / Metabolic

Summary
Cardiolipin (CL) is an important component of the inner mitochondrial membrane where it constitutes about 20% of the total lipid composition. It is essential for the optimal function of numerous enzymes that are involved in mitochondrial energy metabolism (Wikipedia). Cardiolipin biosynthesis occurs mainly in the mitochondria, but there also exists an alternative synthesis route for CDP-diacylglycerol that takes place in the endoplasmic reticulum. This second route may supplement this pathway. All membrane-localized enzymes are coloured dark green in the image. First, dihydroxyacetone phosphate (or glycerone phosphate) from glycolysis is used by the cytosolic enzyme glycerol-3-phosphate dehydrogenase [NAD(+)] to synthesize sn-glycerol 3-phosphate. Second, the mitochondrial outer membrane enzyme glycerol-3-phosphate acyltransferase esterifies an acyl-group to the sn-1 position of sn-glycerol 3-phosphate to form 1-acyl-sn-glycerol 3-phosphate (lysophosphatidic acid or LPA). Third, the enzyme 1-acyl-sn-glycerol-3-phosphate acyltransferase converts LPA into phosphatidic acid (PA or 1,2-diacyl-sn-glycerol 3-phosphate) by esterifying an acyl-group to the sn-2 position of the glycerol backbone. PA is then transferred to the inner mitochondrial membrane to continue cardiolipin synthesis. Fourth, magnesium-dependent phosphatidate cytidylyltransferase catalyzes the conversion of PA into CDP-diacylglycerol. Fifth, CDP-diacylglycerol--glycerol-3-phosphate 3-phosphatidyltransferase synthesizes phosphatidylglycerophosphate (PGP). Sixth, phosphatidylglycerophosphatase and protein-tyrosine phosphatase dephosphorylates PGP to form phosphatidylglycerol (PG). Last, cardiolipin synthase catalyzes the synthesis of cardiolipin by transferring a phosphatidyl group from a second CDP-diacylglycerol to PG. It requires a divalent metal cation cofactor.

Reactions among these elements
1. Dihydroxyacetone phosphate + NADH => Glycerol 3-phosphate + NAD; catalysed by Glycerol-3-phosphate dehydrogenase [NAD(+)], cytoplasmic (Gpd1)
2. Linoleoyl-CoA + Glycerol 3-phosphate => Coenzyme A + LysoPA(18:2(9Z,12Z)/0:0); catalysed by Glycerol-3-phosphate acyltransferase (Gpam), glycerol-3-phosphate acyltransferase
3. LysoPA(18:2(9Z,12Z)/0:0) + Linoleoyl-CoA => PA(18:2(9Z,12Z)/18:2(9Z,12Z)) + Coenzyme A; catalysed by 1-Acyl-sn-glycerol-3-phosphate acyltransferase epsilon (Agpat5)
4. Cytidine triphosphate + PA(18:2(9Z,12Z)/18:2(9Z,12Z)) => Pyrophosphate + CDP-DG(18:2(9Z,12Z)/18:2(9Z,12Z)); catalysed by Phosphatidate cytidylyltransferase 2 (Cds2)
5. CDP-DG(18:2(9Z,12Z)/18:2(9Z,12Z)) + Glycerol 3-phosphate => PGP(18:2(9Z,12Z)/18:2(9Z,12Z)) + Cytidine monophosphate; catalysed by CDP-diacylglycerol--glycerol-3-phosphate 3-phosphatidyltransferase, mitochondrial (Pgs1)

Proteins
Glycerol-3-phosphate dehydrogenase [NAD(+)], cytoplasmic (Gpd1, P13707); Glycerol-3-phosphate dehydrogenase [NAD(+)], cytoplasmic (Gpd1, Q5DTS5); 1-Acyl-sn-glycerol-3-phosphate acyltransferase epsilon (Agpat5, Q9D1E8); 1-acyl-sn-glycerol-3-phosphate acyltransferase epsilon (Agpat5, Q8CGN6); Phosphatidate cytidylyltransferase 2 (Cds2, Q99L43); Phosphatidate cytidylyltransferase 2 (Cds2, Q6NSU1); CDP-diacylglycerol--glycerol-3-phosphate 3-phosphatidyltransferase, mitochondrial (Pgs1, Q8BHF7); CDP-diacylglycerol--glycerol-3-phosphate 3-phosphatidyltransferase, mitochondrial (Pgs1, Q8R4R7); Phosphatidylglycerophosphatase and protein-tyrosine phosphatase 1 (Ptpmt1, Q66GT5); Phosphatidylglycerophosphatase and protein-tyrosine phosphatase 1 (Ptpmt1, Q9D622); Glycerol-3-phosphate acyltransferase; Cardiolipin synthase

Genes in the diagram
Gpam, Crls1

Metabolites
CDP-DG(18:2(9Z,12Z)/18:2(9Z,12Z)); Coenzyme A; Cytidine monophosphate; Cytidine triphosphate; Dihydroxyacetone phosphate; Glycerol 3-phosphate; Hydrogen Ion; Linoleoyl-CoA; LysoPA(18:2(9Z,12Z)/0:0); NAD; NADH; PA(18:2(9Z,12Z)/18:2(9Z,12Z)); PG(16:0/16:0); PGP(18:2(9Z,12Z)/18:2(9Z,12Z)); Phosphate; Pyrophosphate; Water

References
PMID 3027100, PMID 3755721, PMID 3015943, PMID 1721057, PMID 16682971, PMID 16141072